Lactobacillus mucosae DSM 13345 (Tjmoutinho/Lactobacillus): Pyruvate metabolism
Organism: Limosilactobacillus mucosae DSM 13345
9 reactions and 15 genes.
The model file names no subsystems; reactions are grouped by the subsystem or pathway that their identifiers have in BiGG, VMH, KEGG or MetaCyc, so a group may be only a fragment of its pathway.

reaction | equation | compartment | EC | gene rule | PMID
rxn00146_c: (R)-Lactate:ferricytochrome-c 2-oxidoreductase | 2 Cytochrome c3+ + D-Lactate ⇌ Pyruvate + 2 H+ + 2 Cytochrome c2+ | cytosol | 1.1.2.4 | 1423771_._3_._peg_._2037 or 1423771_._3_._peg_._621 or 1423771_._3_._peg_._622 | -
rxn00152_c: Pyruvate:oxygen 2-oxidoreductase (phosphorylating) | O2 + Phosphate + Pyruvate + H+ → CO2 + H2O2 + Acetylphosphate | cytosol | 1.2.3.3 | 1423771_._3_._peg_._1284 | -
rxn00230_c: diphosphate:acetate phosphotransferase | PPi + Acetate ⇌ Phosphate + Acetylphosphate | cytosol | 2.7.2.12 | 1423771_._3_._peg_._1953 | -
rxn00500_c: (R)-Lactate:NAD+ oxidoreductase | NAD + D-Lactate ⇌ NADH + Pyruvate + H+ | cytosol | 1.1.1.28 | (1423771_._3_._peg_._2037 or 1423771_._3_._peg_._621 or 1423771_._3_._peg_._622) or (1423771_._3_._peg_._2037 or 1423771_._3_._peg_._621 or 1423771_._3_._peg_._622) | -
rxn00145_c: (S)-Lactate:ferricytochrome-c 2-oxidoreductase | 2 Cytochrome c3+ + L-Lactate ⇌ Pyruvate + 2 H+ + 2 Cytochrome c2+ | cytosol | 1.1.2.3 | 1423771_._3_._peg_._109 or 1423771_._3_._peg_._1115 or 1423771_._3_._peg_._1285 or 1423771_._3_._peg_._2067 or 1423771_._3_._peg_._820 or 1423771_._3_._peg_._931 | -
rxn00162_c: oxaloacetate carboxy-lyase (pyruvate-forming) | Oxaloacetate + H+ → CO2 + Pyruvate | cytosol | 1.1.1.38, 1.1.1.40, 4.1.1.112 | 1423771_._3_._peg_._1677 | -
rxn00159_c: (S)-malate:NAD+ oxidoreductase (decarboxylating) | NAD + L-Malate → NADH + CO2 + Pyruvate | cytosol | 1.1.1.38, 1.1.1.39 | 1423771_._3_._peg_._2099 | -
rxn00161_c: (S)-Malate:NADP+ oxidoreductase(oxaloacetate-decarboxylating) | NADP + L-Malate → NADPH + CO2 + Pyruvate | cytosol | 1.1.1.40 | 1423771_._3_._peg_._935 | -
rxn00542_c: (S)-lactate acetaldehyde-lyase (formate-forming) | L-Lactate ⇌ Formate + Acetaldehyde | cytosol | 4.1.2.36 | 1423771_._3_._peg_._1784 | -

Genes: 1423771_._3_._peg_._1284, 1423771_._3_._peg_._2037, 1423771_._3_._peg_._621, 1423771_._3_._peg_._622, 1423771_._3_._peg_._1677, 1423771_._3_._peg_._109, 1423771_._3_._peg_._1115, 1423771_._3_._peg_._1285, 1423771_._3_._peg_._2067, 1423771_._3_._peg_._820, 1423771_._3_._peg_._931, 1423771_._3_._peg_._2099, 1423771_._3_._peg_._1953, 1423771_._3_._peg_._935, 1423771_._3_._peg_._1784